Cationic antimicrobial peptide (CAMP) resistance - Burkholderia thailandensis MSMB59
KEGG pathway btv01503
Organism: Burkholderia thailandensis MSMB59 (Prokaryotes > Bacteria > Betaproteobacteria > Burkholderia)
Projected from a reference pathway through KEGG orthologs, so not all of it need apply to this organism.
Only part of this genome's gene assignments is listed here.
Class: Human Diseases > Drug resistance: antimicrobial

Cationic antimicrobial peptides (CAMPs) play an important role in host defense against microbial infection and are key components of the innate immune response. These are found among all classes of life ranging from prokaryotes to humans. In addition to the natural peptides, thousands of synthetic variants have been produced. CAMPs weaken the integrity of the bacterial inner and outer membranes and subsequently kill bacterial cells. On the other hand, bacteria have developed a number of mechanisms against CAMPs. These resistance mechanisms include decreased affinity to CAMPs by substitution of anionic cell surface constituents with cationic molecules; biosynthesis and crosslinking of cell envelope components; external trapping mechanisms that bind or neutralize the CAMPs by direct secretion of proteins, or the release of CAMPs binding molecules from the host cell surface; membrane efflux pumps; and production of peptidases.

Interactions and regulation (reference wiring, genes placed by orthology)
- lpxA activates KDO2-lipid A.

Genes
- lpxA (BTHA_1878): acyl-[acyl-carrier-protein]-UDP-N-acetylglucosamine O-acyltransferase [K00677; EC 2.3.1.129]
- BTHA_3199: N-acetylmuramoyl-L-alanine amidase family protein [K01448; EC 3.5.1.28]
- dsbA (BTHA_80): protein dithiol oxidoreductase (disulfide-forming) [K03673; EC 1.8.4.15]
- BTHA_1778: peptidyl-prolyl cis-trans isomerase A (cyclophilin A) [K03767; EC 5.2.1.8]
- BTHA_2023: undecaprenyl-phosphate 4-deoxy-4-formamido-L-arabinose transferase [K10012; EC 2.4.2.53]
- BTHA_2020: undecaprenyl phosphate-alpha-L-ara4FN deformylase [K13014; EC 3.5.1.-]
